AGORA2 Escherichia coli B171: Fatty acid biosynthesis
Organism: Escherichia coli B171
3 reactions and 2 genes.

1. 3-Hydroxy-OPC4-CoA :NAD+ Oxidoreductase
   3-Hydroxy-OPC4-CoA + NAD+ <=> 3-Oxo-OPC4-CoA + H+ + NADH  (cytosol)
   Genes: ECB171_RS16355 or ECB171_RS19690

2. 3-Hydroxy-OPC6-CoA:NAD+ Oxidoreductase
   3-Hydroxy-OPC6-CoA + NAD+ <=> 3-Oxo-OPC6-CoA + H+ + NADH  (cytosol)
   Genes: ECB171_RS16355 or ECB171_RS19690

3. 3-Hydroxy-OPC8-CoA:NAD+ Oxidoreductase
   3-Hydroxy-OPC8-CoA + NAD+ <=> 3-Oxo-OPC8-CoA + H+ + NADH  (cytosol)
   Genes: ECB171_RS19690 or ECB171_RS16355